One subsystem of AGORA2 Pseudomonas aeruginosa DK2, a genome-scale metabolic model of Pseudomonas aeruginosa DK2, version 2.01: 5 reactions and 10 genes.
Reactions are grouped by the subsystem they have in other AGORA2 strains.

1. Cystathionine Gamma-Lyase, EC 4.4.1.1
   H2O + selenomethionine <-> 2-Oxobutanoate + Methaneselenol + Ammonium  (cytoplasm)
   Genes: 1093787.3.417.peg
   KEGG R04770

2. Se-Adenosylselenohomocysteine Hydrolase, EC 3.3.1.1
   H2O + Se-Adenosylselenohomocysteine -> Adenosine + Selenohomocysteine  (cytoplasm)
   Genes: PADK2_RS09095 or PADK2_RS05155 or PADK2_RS17305
   MetaNetX MNXR4794

3. Selanocystathionine Beta-Synthase, EC 4.2.1.22
   Selenohomocysteine + L-serine -> H2O + Selenocystathionine  (cytoplasm)
   Genes: PADK2_RS02025 or WP_003117896.1
   MetaNetX MNXR4803

4. Selenophosphate Synthase, EC 2.7.9.3
   ATP + H2O + Selenide -> AMP + phosphate + Selenophosphate  (cytoplasm)
   Genes: PADK2_RS17485 or WP_003102047.1 or WP_003099577.1
   MetaNetX MNXR84186

5. selenocysteine synthase, EC 2.9.1.1
   Selenophosphate + L-Seryl-tRNA(Sec) -> H+ + phosphate + L-Selenocysteinyl-tRNA(Sec)  (cytoplasm)
   Genes: WP_003105021.1

Genes: 1093787.3.417.peg, PADK2_RS09095, PADK2_RS05155, PADK2_RS17305, WP_003105021.1, PADK2_RS02025, WP_003117896.1, PADK2_RS17485, WP_003102047.1, WP_003099577.1

Subsystem: Selenoamino acid metabolism